698952.3 (emmamglass/bacterialvaginosis_interactions): Lysine biosynthesis
Organism: Gardnerella vaginalis 0288E
3 reactions and 6 genes.
The model file names no subsystems; reactions are grouped by the subsystem or pathway that their identifiers have in BiGG, VMH, KEGG or MetaCyc, so a group may be only a fragment of its pathway.
Gene identifiers with a prefix, such as smur:BWP33_05770, appear to be sequence matches in KEGG and can belong to other species.

1. Udp-N-Acetylmuramoyl-L-Alanyl-D-Glutamate:(L)-Meso-2,6-Diaminoheptanedioate Gamma-Ligase (Adp-Forming), EC 6.3.2.13
   meso-2,6-Diaminopimelate + ATP + UDP-N-acetylmuramoyl-L-alanyl-D-glutamate → UDP-N-acetylmuramoyl-L-alanyl-D-gamma-glutamyl-meso-2-6-diaminopimelate + ADP + Phosphate + H+  (cytosol)
   Genes: smur:BWP33_05770 or sanw:G7063_06460 or bad:BAD_1085

2. UDP-N-acetylmuramoyl-L-alanyl-D-glutamyl-meso-2,6-diaminopimeloyl-D-alanyl-D-alanine synthetase, EC 6.3.2.10, 6.3.2.15
   Ala-Ala + ATP + UDP-N-acetylmuramoyl-L-alanyl-D-gamma-glutamyl-meso-2-6-diaminopimelate ⇌ ADP + Phosphate + H+ + UDP-N-acetylmuramoyl-L-alanyl-D-glutamyl-6-carboxy-L-lysyl-D-alanyl- D-alanine  (cytosol)
   Genes: gvh:HMPREF9231_1087 or slac:SKTS_14590

3. N-Succinyl-LL-2,6-diaminoheptanedioate amidohydrolase, EC 3.5.1.18
   N-Succinyl-L-2,6-diaminopimelate + H2O ⇌ Succinate + LL-2,6-Diaminopimelate  (cytosol)
   Genes: sgo:SGO_0459